KBase model GCF_000512205.2: Lipopolysaccharide biosynthesis
Organism: Sphingomonas sanxanigenens DSM 19645 = NX02
18 reactions and 3 genes.
The model file names no subsystems; reactions are grouped by the subsystem or pathway that their identifiers have in BiGG, VMH, KEGG or MetaCyc, so a group may be only a fragment of its pathway.

- H2O + Phosphoenolpyruvate + D-Arabinose5-phosphate -> Phosphate + 3-Deoxy-D-manno-octulosonate8-phosphate in the cytosol. phosphoenolpyruvate:D-arabinose-5-phosphate C-(1-carboxyvinyl)transferase (phosphate-hydrolysing, 2-carboxy-2-oxoethyl-forming) (EC 2.5.1.55, 4.1.2.16), encoded by NX02_RS01625. KEGG R03254.
- H2O + 3-Deoxy-D-manno-octulosonate8-phosphate -> Phosphate + KDO in the cytosol. 3-Deoxy-D-manno-octulosonate-8-phosphate 8-phosphohydrolase (EC 3.1.3.45), no gene assigned. KEGG R03350.
- CTP + KDO -> PPi + H+ + CMP-KDO in the cytosol. CTP:3-deoxy-D-manno-octulosonate cytidylyltransferase (EC 2.7.7.38), encoded by NX02_RS01620. KEGG R03351.
- CMP-KDO + Lipid IV(A) -> CMP + H+ + KDO-lipid IV(A) in the cytosol. CMP-3-deoxy-D-manno-oct-2-ulosonate:lipid IVA 3-deoxy-D-manno-oct-2-ulosonate transferase (EC 2.4.99.12), no gene assigned. KEGG R04658.
- CMP-KDO + KDO-lipid IV(A) -> CMP + H+ + kdo2-lipid iva in the cytosol. CMP-3-deoxy-D-manno-oct-2-ulosonate:(KDO)-lipid IVA 3-deoxy-D-manno-oct-2-ulosonate transferase (EC 2.4.99.13), no gene assigned. KEGG R06285.
- kdo2-lipid iva + Dodecanoyl-ACP -> Lauroyl-KDO2-lipid IV(A) + ACP in the cytosol. Endotoxin Synthesis (lauroyl transferase) (EC 2.3.1.-, 2.3.1.241), no gene assigned. KEGG R05146.
- Lauroyl-KDO2-lipid IV(A) + Myristoyl-ACP -> kdo2-lipid a + ACP in the cytosol. Endotoxin Synthesis (myristoyl transferase) (EC 2.3.1.-), no gene assigned. KEGG R05075.
- Sedoheptulose7-phosphate -> D-Glycero-D-manno-heptose7-phosphate in the cytosol. D-glycero-beta-D-manno-heptose-7-phosphate aldose-ketose-isomerase (EC 5.3.1.28), no gene assigned. KEGG R09768.
- ATP + D-Glycero-D-manno-heptose7-phosphate -> ADP + H+ + D-Glycero-D-manno-heptose1-7-bisphosphate in the cytosol. ATP:D-glycero-beta-D-manno-heptose 7-phosphate 1-phosphotransferase (EC 2.7.1.167), no gene assigned. KEGG R05646.
- H2O + D-Glycero-D-manno-heptose1-7-bisphosphate -> Phosphate + D-Glycero-D-manno-heptose1-phosphate in the cytosol. D-glycero-beta-D-manno-heptose 1,7-bisphosphate 7-phosphohydrolase (EC 3.1.3.82), encoded by NX02_RS23855. KEGG R05647.
- ATP + D-Glycero-D-manno-heptose1-phosphate -> PPi + ADP-D-glycero-D-manno-heptose in the cytosol. ATP:D-glycero-beta-D-manno-heptose 1-phosphate adenylyltransferase (EC 2.7.7.70), no gene assigned. KEGG R05644.
- ADP-D-glycero-D-manno-heptose -> ADP-L-glycero-D-manno-heptose in the cytosol. ADP-D-glycero-D-manno-heptose 6-epimerase (EC 5.1.3.20), no gene assigned. KEGG R05176.
- UDP-N-acetylglucosamine + H+ + HMA -> UDP-3-O-(beta-hydroxymyristoyl)-N-acetylglucosamine + ACP in the cytosol. (R)-3-Hydroxytetradecanoly-[acyl-carrier-protein]:UDP-N-acetyl-glucosamine 3-O-(3-hydroxytetradecanoyl)transferase (EC 2.3.1.129), no gene assigned. KEGG R04567.
- H2O + UDP-3-O-(beta-hydroxymyristoyl)-N-acetylglucosamine -> Acetate + UDP-3-O-(beta-hydroxymyristoyl)-D-glucosamine in the cytosol. UDP-3-O-[(3R)-3-hydroxymyristoyl]-N-acetylglucosamine amidohydrolase (EC 3.5.1.108), no gene assigned. KEGG R04587.
- UDP-3-O-(beta-hydroxymyristoyl)-D-glucosamine + HMA -> UDP-2,3-bis(3-hydroxytetradecanoyl)glucosamine + ACP in the cytosol. (3R)-3-hydroxymyristoyl-[acyl-carrier protein]:UDP-3-O-[(3R)-3-hydroxymyristoyl]-alpha-D-glucosamine N-acetyltransferase (EC 2.3.1.191), no gene assigned. KEGG R04550.
- UDP-2,3-bis(3-hydroxytetradecanoyl)glucosamine + Lipid X -> UDP + Lipid A disaccharide in the cytosol. UDP-2,3-bis(3-hydroxytetradecanoyl)glucosamine:2,3-bis-(3-hydroxytetradecanoyl)-alpha-D-glucosaminyl-1-phosphate 2,3-bis(3-hydroxytetradecanoyl)-glucosaminyltransferase (EC 2.4.1.182), no gene assigned. KEGG R04606.
- ATP + Lipid A disaccharide -> ADP + H+ + Lipid IV(A) in the cytosol. ATP:2,3,2',3'-tetrakis(3-hydroxytetradecanoyl)-D-glucosaminyl-beta-D-1,6-glucosaminyl-alpha-phosphate 4-O'-phosphotransferase (EC 2.7.1.130), no gene assigned. KEGG R04657.
- H2O + UDP-2,3-bis(3-hydroxytetradecanoyl)glucosamine -> 2 H+ + UMP + Lipid X in the cytosol. UDP-2,3-bis[(3R)-3-hydroxymyristoyl]-alpha-D-glucosamine 2,3-bis[(3R)-3-hydroxymyristoyl]-beta-D-glucosaminyl 1-phosphate phosphohydrolase (EC 3.6.1.54), no gene assigned. KEGG R04549.

Genes: NX02_RS01625, NX02_RS23855, NX02_RS01620